One subsystem of 908337.3 (emmamglass/ProbioticsAndWomensHealth), a genome-scale metabolic model of Eremococcus coleocola ACS-139-V-Col8: 6 reactions and 7 genes.
The model file names no subsystems; reactions are grouped by the subsystem or pathway that their identifiers have in BiGG, VMH, KEGG or MetaCyc, so a group may be only a fragment of its pathway.
Gene identifiers with a prefix, such as abae:CL176_08285, appear to be sequence matches in KEGG and can belong to other species.

- Bactoprenyl diphosphate + H2O → Phosphate + 2 H+ + Undecaprenylphosphate in the cytosol. Undecaprenyl-diphosphate phosphohydrolase (EC 3.6.1.27), encoded by abae:CL176_08285 or rch:RUM_16780.
- Undecaprenylphosphate + UDPMurAc(oyl-L-Ala-D-gamma-Glu-L-Lys-D-Ala-D-Ala) ⇌ MurAc(oyl-L-Ala-D-gamma-Glu-L-Lys-D-Ala-D-Ala)-diphospho- undecaprenol + UMP in the cytosol. Udpmurac(Oyl-L-Ala-D-Gamma-Glu-L-Lys-D-Ala-D-Ala):Undecaprenyl-Phosphate Phospho-N-Acetylmuramoyl-Pentapeptide-Transferase (EC 2.7.8.13), encoded by adc:FOC79_01180.
- UDP-N-acetylmuramoyl-L-alanyl-D-glutamyl-6-carboxy-L-lysyl-D-alanyl- D-alanine + Undecaprenylphosphate ⇌ Undecaprenyl-diphospho-N-acetylmuramoyl-L-alanyl-D-glutamyl-meso-2-6-diaminopimeloyl-D-alanyl-D-alanine + UMP in the cytosol. Udp-N-Acetylmuramoyl-L-Alanyl-Gamma-D-Glutamyl-Meso-2,6-Diaminopimeloyl-D-Alanyl-D-Alanine:Undecaprenyl-Phosphate Phospho-N-Acetylmuramoyl-Pentapeptide-Transferase (EC 2.7.8.13), encoded by adc:FOC79_01180.
- Undecaprenyl-diphospho-N-acetylmuramoyl-L-alanyl-D-glutamyl-meso-2-6-diaminopimeloyl-D-alanyl-D-alanine + UDP-N-acetylglucosamine ⇌ Undecaprenyl-diphospho-N-acetylmuramoyl--N-acetylglucosamine-L-ala-D-glu-meso-2-6-diaminopimeloyl-D-ala-D-ala + UDP in the cytosol. Udp-N-Acetyl-D-Glucosamine:Undecaprenyl-Diphospho-N-Acetylmuramoyl-L-Alanyl-Gamma-D-Glutamyl-Meso-2,6-Diaminopimeloyl-D-Alanyl-D-Alanine 4-Beta-N-Acetylglucosaminlytransferase (EC 2.4.1.227), encoded by adc:FOC79_01170.
- UDP-N-acetylglucosamine + MurAc(oyl-L-Ala-D-gamma-Glu-L-Lys-D-Ala-D-Ala)-diphospho- undecaprenol ⇌ Undecaprenyl-diphospho-N-acetylmuramoyl-(N-acetylglucosamine)-L-alanyl-gamma-D-glutamyl-L-lysyl-D-alanyl-D-alanine + UDP in the cytosol. Udp-N-Acetyl-D-Glucosamine:N-Acetyl-Alpha-D-Muramyl(Oyl-L-Ala-Gamma-D-Glu-L-Lys-D-Ala-D-Ala)-Diphosphoundecaprenol 4-Beta-N-Acetylglucosaminlytransferase (EC 2.4.1.227), encoded by adc:FOC79_01170.
- UDP-N-acetylmuramoyl-L-alanyl-D-glutamyl-L-lysine + ATP + Ala-Ala ⇌ UDP-N-acetylmuramoyl-L-alanyl-D-glutamyl-L-lysyl-D-alanyl-D-alanine + ADP + Phosphate + H+ in the cytosol. Udp-N-Acetylmuramoyl-L-Alanyl-D-Glutamyl-L-Lysine:Alanyl-D-Alanine Ligase (Adp-Forming) (EC 6.3.2.10), encoded by dsf:UWK_01734 or slac:SKTS_14590 or adc:FOC79_06515.

Genes: adc:FOC79_01180, abae:CL176_08285, rch:RUM_16780, dsf:UWK_01734, slac:SKTS_14590, adc:FOC79_06515, adc:FOC79_01170

Subsystem: Peptidoglycan biosynthesis